ModelinRefCondition_pgp181_c (bgoli/cbmpy-dev): Transport, Inner Membrane
Organism: an organism or community that the file does not name
23 reactions.
The model file names no subsystems; reactions are grouped by the subsystem or pathway that their identifiers have in BiGG, VMH, KEGG or MetaCyc, so a group may be only a fragment of its pathway.

1. Na+/glutamate symport (periplasm)
   L-Glutamate [periplasm] + Sodium [periplasm] → L-Glutamate [cytosol] + Sodium [cytosol]

2. hydrogen transport
   H2 [periplasm] ⇌ H2 [cytosol]

3. manganese (Mn+2) transport in via proton symport (periplasm)
   H+ [periplasm] + Mn2+ [periplasm] → H+ [cytosol] + Mn2+ [cytosol]

4. Bicarbonate transport via ABC system (periplasm)
   ATP [cytosol] + H2O [cytosol] + Bicarbonate [periplasm] → ADP [cytosol] + H+ [cytosol] + Bicarbonate [cytosol] + Phosphate [cytosol]

5. Bicarbonate transport (Na/HCO3 cotransport periplasme)
   Sodium [periplasm] + Bicarbonate [periplasm] → Bicarbonate [cytosol] + Sodium [cytosol]

6. L-histidine transport via ABC system (periplasm), EC 3.6.3.21
   ATP [cytosol] + H2O [cytosol] + L-Histidine [periplasm] → ADP [cytosol] + H+ [cytosol] + Phosphate [cytosol] + L-Histidine [cytosol]

7. putrescine transport in via proton symport
   H+ [periplasm] + Putrescine [periplasm] → H+ [cytosol] + Putrescine [cytosol]

8. L-proline transport via ABC system (periplasm)
   ATP [cytosol] + H2O [cytosol] + L-Proline [periplasm] → ADP [cytosol] + H+ [cytosol] + Phosphate [cytosol] + L-Proline [cytosol]

9. acetate reversible transport via proton symport (periplasm)
   H+ [periplasm] + Acetate [periplasm] ⇌ H+ [cytosol] + Acetate [cytosol]

10. L-alanine transport via ABC system (periplasm)
   ATP [cytosol] + H2O [cytosol] + L-Alanine [periplasm] → ADP [cytosol] + H+ [cytosol] + Phosphate [cytosol] + L-Alanine [cytosol]

11. D-glucose transport in via proton symport (periplasm)
   H+ [periplasm] + D-Glucose [periplasm] ⇌ D-Glucose [cytosol] + H+ [cytosol]

12. putrescine transport via ABC system (periplasm), EC 3.6.3.31
   ATP [cytosol] + H2O [cytosol] + Putrescine [periplasm] → ADP [cytosol] + H+ [cytosol] + Phosphate [cytosol] + Putrescine [cytosol]

13. L-leucine transport via ABC system (periplasm)
   ATP [cytosol] + H2O [cytosol] + L-Leucine [periplasm] → ADP [cytosol] + H+ [cytosol] + Phosphate [cytosol] + L-Leucine [cytosol]

14. CO2 transport via diffusion ( cytosol to periplasm )
   CO2 [cytosol] → CO2 [periplasm]

15. L-arginine transport via ABC system (periplasm), EC 3.6.3.21
   ATP [cytosol] + H2O [cytosol] + L-Arginine [periplasm] → ADP [cytosol] + H+ [cytosol] + Phosphate [cytosol] + L-Arginine [cytosol]

16. co transport via diffusion (periplasm to cytosol)
   Carbon monoxide [periplasm] ⇌ Carbon monoxide [cytosol]

17. L-lysine transport via ABC system (periplasm), EC 3.6.3.21
   ATP [cytosol] + H2O [cytosol] + L-Lysine [periplasm] → ADP [cytosol] + H+ [cytosol] + Phosphate [cytosol] + L-Lysine [cytosol]

18. calcium transport via ABC system (periplasm), EC 3.6.3, 3.6.3.8
   ATP [cytosol] + H2O [cytosol] + Calcium [periplasm] → ADP [cytosol] + H+ [cytosol] + Phosphate [cytosol] + Calcium [cytosol]

19. Nitrate transport via ABC system (periplasm), EC 3.6.3.26
   ATP [cytosol] + H2O [cytosol] + Nitrate [periplasm] → ADP [cytosol] + H+ [cytosol] + Phosphate [cytosol] + Nitrate [cytosol]

20. spermidine transport via ABC system (periplasm), EC 3.6.3.31
   ATP [cytosol] + H2O [cytosol] + Spermidine [periplasm] → ADP [cytosol] + H+ [cytosol] + Phosphate [cytosol] + Spermidine [cytosol]

21. H2O transport via diffusion (periplasm)
   H2O [periplasm] ⇌ H2O [cytosol]

22. L-glutamine transport via ABC system (periplasm), EC 3.6.3.21
   ATP [cytosol] + H2O [cytosol] + L-Glutamine [periplasm] → ADP [cytosol] + H+ [cytosol] + Phosphate [cytosol] + L-Glutamine [cytosol]

23. Cyanate transport via proton symport (periplasm)
   H+ [periplasm] + Cyanate [periplasm] → H+ [cytosol] + Cyanate [cytosol]